1590.4735 (emmamglass/ProbioticsAndWomensHealth): genome-scale metabolic model of Lactiplantibacillus plantarum
File 1590.4735.sbml in the GitHub repository emmamglass/ProbioticsAndWomensHealth.

The model has 1090 reactions, 1162 metabolites and 999 genes. Metabolites by compartment: cytosol 1113, extracellular 49.
The model file names no subsystems; reactions are grouped by the subsystem or pathway that their identifiers have in BiGG, VMH, KEGG or MetaCyc, so a group may be only a fragment of its pathway.

Subsystems (reactions, genes):
- Reactions with no subsystem: 99, 167
- Purine metabolism: 76, 98
- Pyrimidine metabolism: 63, 50
- Exchange and demand reactions: 50, 0
- Fatty acid biosynthesis: 43, 22
- Transport: 41, 0
- Glycolysis / Gluconeogenesis: 30, 77
- Cysteine and methionine metabolism: 28, 38
- Galactose metabolism: 24, 46
- Arginine and proline metabolism: 24, 25
- Alanine, aspartate and glutamate metabolism: 21, 28
- Pentose phosphate pathway: 20, 34
- Phenylalanine, tyrosine and tryptophan biosynthesis: 19, 28
- Amino sugar and nucleotide sugar metabolism: 18, 29
- Fructose and mannose metabolism: 17, 42
- Starch and sucrose metabolism: 17, 38
- Glycine, serine and threonine metabolism: 16, 26
- One carbon pool by folate: 14, 12
- Nicotinate and nicotinamide metabolism: 14, 24
- Pentose and glucuronate interconversions: 13, 11
- Histidine metabolism: 13, 14
- Valine, leucine and isoleucine degradation: 13, 7
- Terpenoid backbone biosynthesis: 13, 13
- Porphyrin and chlorophyll metabolism: 13, 14
- Folate biosynthesis: 13, 10
- Lysine biosynthesis: 12, 23
- Pyruvate metabolism: 12, 22
- Phenylalanine metabolism: 12, 22
- Glycerolipid metabolism: 11, 24
- Ubiquinone and other terpenoid-quinone biosynthesis: 11, 22
- Glycerophospholipid metabolism: 11, 16
- Pantothenate and CoA biosynthesis: 11, 9
- Chlorocyclohexane and chlorobenzene degradation: 11, 5
- Tryptophan metabolism: 10, 9
- Riboflavin metabolism: 10, 22
- Aminobenzoate degradation: 9, 10
- Peptidoglycan biosynthesis: 8, 10
- Thiamine metabolism: 8, 9
- Selenocompound metabolism: 8, 26
- Tyrosine metabolism: 8, 15
- Drug metabolism - other enzymes: 8, 8
- Vitamin B6 metabolism: 8, 9
- Fatty acid elongation: 8, 3
- Glyoxylate and dicarboxylate metabolism: 7, 16
- Limonene and pinene degradation: 7, 5
- Chloroalkane and chloroalkene degradation: 7, 15
- Benzoate degradation: 6, 8
- Butanoate metabolism: 6, 5
- Xylene degradation: 6, 3
- Methane metabolism: 5, 6
- Sulfur metabolism: 5, 7
- Nitrogen metabolism: 5, 12
- Glutathione metabolism: 5, 9
- Propanoate metabolism: 5, 14
- Valine, leucine and isoleucine biosynthesis: 4, 4
- beta-Alanine metabolism: 4, 4
- Streptomycin biosynthesis: 4, 16
- Inositol phosphate metabolism: 4, 6
- Fatty Acid Degradation: 4, 14
- Taurine and hypotaurine metabolism: 4, 6
- Primary bile acid biosynthesis: 4, 3
- Monoterpenoid biosynthesis: 4, 1
- Phosphonate and phosphinate metabolism: 3, 3
- Carotenoid biosynthesis: 3, 1
- Sphingolipid metabolism: 3, 5
- Nitrotoluene degradation: 3, 2
- Citrate cycle (TCA cycle): 3, 9
- Carbon fixation in photosynthetic organisms: 3, 6
- D-Alanine metabolism: 3, 6
- Drug metabolism - cytochrome P450: 3, 9
- Retinol metabolism: 3, 10
- Biotin metabolism: 3, 4
- D-Glutamine and D-glutamate metabolism: 3, 3
- Toluene degradation: 3, 2
- Phenylpropanoid biosynthesis: 3, 3
- Ascorbate and aldarate metabolism: 2, 7
- Synthesis and degradation of ketone bodies: 2, 2
- Carbon fixation pathways in prokaryotes: 2, 3
- Lipoic acid metabolism: 2, 3
- Metabolism of xenobiotics by cytochrome P450: 2, 10
- Naphthalene degradation: 2, 11
- Styrene degradation: 2, 3
- Butirosin and neomycin biosynthesis: 2, 6
- Aminoacyl-tRNA biosynthesis: 2, 4
- Caprolactam degradation: 2, 3
- Fluorobenzoate degradation: 2, 1
- Cyanoamino acid metabolism: 2, 2
- Arachidonic acid metabolism: 2, 1
- pyoverdine I biosynthesis: 2, 0
- archaetidylserine and archaetidylethanolamine biosynthesis: 2, 0
- glycerol degradation V: 1, 7
- Steroid hormone biosynthesis: 1, 1
- lactose degradation II: 1, 3
- ribose phosphorylation: 1, 1
- trehalose degradation I (low osmolarity): 1, 1
- citrate lyase activation: 1, 2
- Biosynthesis of unsaturated fatty acids: 1, 5
- pyruvate fermentation to acetate and lactate I: 1, 4
- superpathway of cytosolic glycolysis (plants), pyruvate dehydrogenase and TCA cycle: 1, 1
- superpathway of seleno-compound metabolism: 1, 2
- Glycosphingolipid biosynthesis - ganglio series: 1, 1
- N-Glycan biosynthesis: 1, 2
- Biosynthesis of type II polyketide products: 1, 1
- Polyketide sugar unit biosynthesis: 1, 1
- Clavulanic acid biosynthesis: 1, 2
- Lysine degradation: 1, 1
- molybdenum cofactor biosynthesis: 1, 2
- Penicillin and cephalosporin biosynthesis: 1, 1
- enterobacterial common antigen biosynthesis: 1, 1
- cyanate degradation: 1, 2
- Biosynthesis of ansamycins: 1, 3
- fatty acid beta-oxidation II (peroxisome): 1, 1
- bile acid 7alpha-dehydroxylation: 1, 1
- unsaturated, even numbered fatty acid beta-oxidation: 1, 1
- iron reduction and absorption: 1, 0
- 4-aminophenol degradation: 1, 0
- Bisphenol degradation: 1, 0
- L-lysine biosynthesis I: 1, 0
- rubber biosynthesis: 1, 0
- assimilatory sulfate reduction II: 1, 0
- nitrate reduction I (denitrification): 1, 0
- poly(ribitol phosphate) wall teichoic acid biosynthesis I (B. subtilis): 1, 0
- L-methionine biosynthesis IV (archaea): 1, 0
- indole-3-acetate degradation: 1, 0
- nitrogen fixation I (ferredoxin): 1, 0
- nitrite-dependent anaerobic methane oxidation: 1, 0
- hydrogen production I: 1, 0

Biomass reaction Biomass Reaction: 0.4 Protein biosynthesis + 0.15 RNA transcription + 0.05 DNA replication + 0.05 Lipid + 0.2 Cell Wall polymer + 0.2 Cofactor Pool + 20 H2O + 20 ATP => Biomass + 20 ADP + 20 Phosphate